Biosynthesis of secondary metabolites - Bacillus pseudomycoides 219298 (part 3 of 3)
KEGG pathway bmyc01110
Organism: Bacillus pseudomycoides 219298 (Prokaryotes > Bacteria > Bacilli > Bacillus)
Genes are placed on KEGG's reference pathway by orthology. The organism may not use every step.

[Further reactions]
Phosphatidate <=> CDP-diacylglycerol. CTP + Phosphatidate <=> Diphosphate + CDP-diacylglycerol (R01799, EC 2.7.7.41). Catalysed by phosphatidate cytidylyltransferase: DJ92_909.
Phosphatidate <=> 1-Acyl-sn-glycerol 3-phosphate. Phosphatidate + CoA <=> 1-Acyl-sn-glycerol 3-phosphate + Acyl-CoA (R02241, EC 2.3.1.51). Catalysed by 1-acyl-sn-glycerol-3-phosphate acyltransferase: DJ92_2799, DJ92_4801.
Phosphatidylcholine <=> 1,2-Diacyl-sn-glycerol. Phosphatidylcholine + H2O <=> 1,2-Diacyl-sn-glycerol + Choline phosphate (R01312, EC 3.1.4.3). Catalysed by phospholipase C: plc (DJ92_3267), plc (DJ92_3544), plc (DJ92_5342).
1,2-Diacyl-sn-glycerol <=> Phosphatidate. ATP + 1,2-Diacyl-sn-glycerol <=> ADP + Phosphatidate (R02240, EC 2.7.1.107). Catalysed by diacylglycerol kinase (ATP): dagK (DJ92_2948).
Phosphatidylethanolamine <=> 1,2-Diacyl-sn-glycerol. Phosphatidylethanolamine + H2O <=> 1,2-Diacyl-sn-glycerol + Ethanolamine phosphate (R02052, EC 3.1.4.3). Catalysed by phospholipase C: plc.
ADP <=> ATP. ATP + NDP <=> ADP + Nucleoside triphosphate (R00331, EC 2.7.4.6). Catalysed by nucleoside-diphosphate kinase: ndk (DJ92_4164).
L-Ornithine <=> L-Glutamate 5-semialdehyde. L-Ornithine + 2-Oxoglutarate <=> L-Glutamate 5-semialdehyde + L-Glutamate (R00667, EC 2.6.1.13). Catalysed by ornithine--oxo-acid transaminase: rocD (DJ92_3766).
L-Glutamate 5-semialdehyde <=> L-Glutamyl 5-phosphate. L-Glutamate 5-semialdehyde + Orthophosphate + NADP+ <=> L-Glutamyl 5-phosphate + NADPH + H+ (R03313, EC 1.2.1.41). Catalysed by glutamate-5-semialdehyde dehydrogenase: proA (DJ92_5047).
N-Acetyl-L-glutamate 5-semialdehyde <=> N-Acetyl-L-glutamate 5-phosphate. N-Acetyl-L-glutamate 5-semialdehyde + Orthophosphate + NADP+ <=> N-Acetyl-L-glutamate 5-phosphate + NADPH + H+ (R03443, EC 1.2.1.38). Catalysed by N-acetyl-gamma-glutamyl-phosphate reductase: argC (DJ92_1231).
S-Adenosylmethioninamine + Putrescine <=> Spermidine. S-Adenosylmethioninamine + Putrescine <=> 5'-Methylthioadenosine + Spermidine (R01920, EC 2.5.1.16). Catalysed by spermidine synthase: DJ92_1721, speE (DJ92_2458).
sn-Glycerol 3-phosphate <=> Glycerone phosphate. sn-Glycerol 3-phosphate + NAD+ <=> Glycerone phosphate + NADH + H+ (R00842, EC 1.1.1.94). Catalysed by glycerol-3-phosphate dehydrogenase (NAD(P)+): DJ92_2371, DJ92_4154.
sn-Glycerol 3-phosphate <=> Glycerone phosphate. sn-Glycerol 3-phosphate + NADP+ <=> Glycerone phosphate + NADPH + H+ (R00844, EC 1.1.1.94). Catalysed by glycerol-3-phosphate dehydrogenase (NAD(P)+): DJ92_2371, DJ92_4154.
sn-Glycerol 3-phosphate <=> Glycerone phosphate. sn-Glycerol 3-phosphate + FAD <=> Glycerone phosphate + FADH2 (R00848, EC 1.1.5.3). Catalysed by glycerol-3-phosphate dehydrogenase: DJ92_3677.
sn-Glycerol 3-phosphate <=> 1-Acyl-sn-glycerol 3-phosphate. Acyl phosphate + sn-Glycerol 3-phosphate <=> 1-Acyl-sn-glycerol 3-phosphate + Orthophosphate (R12241, EC 2.3.1.275). Catalysed by acyl phosphate:glycerol-3-phosphate acyltransferase: plsY (DJ92_5512), plsY (DJ92_578).
D-Ribulose 5-phosphate <=> D-Xylulose 5-phosphate (R01529, EC 5.1.3.1). Catalysed by ribulose-phosphate 3-epimerase: rpe (DJ92_947).
2-Polyprenyl-6-methoxy-1,4-benzoquinone <=> 2-Polyprenyl-3-methyl-6-methoxy-1,4-benzoquinone. 2-Polyprenyl-6-methoxy-1,4-benzoquinone + S-Adenosyl-L-methionine <=> 2-Polyprenyl-3-methyl-6-methoxy-1,4-benzoquinone + S-Adenosyl-L-homocysteine (R08774). Catalysed by demethylmenaquinone methyltransferase / 2-methoxy-6-polyprenyl-1,4-benzoquinol methylase: menG.
D-Fructose 6-phosphate <=> D-Fructose 1,6-bisphosphate. ATP + D-Fructose 6-phosphate <=> ADP + D-Fructose 1,6-bisphosphate (R00756, EC 2.7.1.11). Catalysed by 6-phosphofructokinase 1: pfkA (DJ92_1685).
D-Fructose 1,6-bisphosphate <=> Glycerone phosphate + D-Glyceraldehyde 3-phosphate (R01068, EC 4.1.2.13). Catalysed by fructose-bisphosphate aldolase, class II: fba (DJ92_2429).
D-Glyceraldehyde 3-phosphate <=> Glycerone phosphate (R01015, EC 5.3.1.1). Catalysed by triosephosphate isomerase (TIM): tpiA (DJ92_2183).
D-Glyceraldehyde 3-phosphate <=> 3-Phospho-D-glyceroyl phosphate. D-Glyceraldehyde 3-phosphate + Orthophosphate + NAD+ <=> 3-Phospho-D-glyceroyl phosphate + NADH + H+ (R01061, EC 1.2.1.12, 1.2.1.59). Catalysed by glyceraldehyde 3-phosphate dehydrogenase (phosphorylating): gap (DJ92_2185); glyceraldehyde-3-phosphate dehydrogenase (NAD(P)+) (phosphorylating): gap (DJ92_1668).
D-Glyceraldehyde 3-phosphate <=> 3-Phospho-D-glyceroyl phosphate. D-Glyceraldehyde 3-phosphate + Orthophosphate + NADP+ <=> 3-Phospho-D-glyceroyl phosphate + NADPH + H+ (R01063, EC 1.2.1.59). Catalysed by glyceraldehyde-3-phosphate dehydrogenase (NAD(P)+) (phosphorylating): gap.
D-Glyceraldehyde 3-phosphate + D-Fructose 6-phosphate <=> D-Erythrose 4-phosphate + D-Xylulose 5-phosphate. D-Fructose 6-phosphate + D-Glyceraldehyde 3-phosphate <=> D-Erythrose 4-phosphate + D-Xylulose 5-phosphate (R01067, EC 2.2.1.1). Catalysed by transketolase: tkt (DJ92_647).
D-Glyceraldehyde 3-phosphate + Sedoheptulose 7-phosphate <=> D-Xylulose 5-phosphate + D-Ribose 5-phosphate. Sedoheptulose 7-phosphate + D-Glyceraldehyde 3-phosphate <=> D-Ribose 5-phosphate + D-Xylulose 5-phosphate (R01641, EC 2.2.1.1). Catalysed by transketolase: tkt.
D-Ribose 5-phosphate <=> 5-Phospho-alpha-D-ribose 1-diphosphate. ATP + D-Ribose 5-phosphate <=> AMP + 5-Phospho-alpha-D-ribose 1-diphosphate (R01049, EC 2.7.6.1). Catalysed by ribose-phosphate pyrophosphokinase: prs (DJ92_2641).
D-Ribose 5-phosphate <=> D-Ribulose 5-phosphate (R01056, EC 5.3.1.6). Catalysed by ribose 5-phosphate isomerase A: rpiA (DJ92_5251); ribose 5-phosphate isomerase B: rpiB (DJ92_2412).
D-Glyceraldehyde 3-phosphate + Sedoheptulose 7-phosphate <=> D-Erythrose 4-phosphate + D-Fructose 6-phosphate. Sedoheptulose 7-phosphate + D-Glyceraldehyde 3-phosphate <=> D-Erythrose 4-phosphate + D-Fructose 6-phosphate (R08575, EC 2.2.1.2). Catalysed by transaldolase: fsa (DJ92_3261).
D-Fructose 6-phosphate <=> D-Fructose 1,6-bisphosphate. D-Fructose 1,6-bisphosphate + H2O <=> D-Fructose 6-phosphate + Orthophosphate (R00762, EC 3.1.3.11). Catalysed by fructose-1,6-bisphosphatase II: glpX (DJ92_2056), glpX (DJ92_2427).
2-Oxoadipate <=> Glutaryl-CoA. 2-Oxoadipate + CoA + NAD+ <=> Glutaryl-CoA + CO2 + NADH + H+ (R01933, EC 1.2.1.-). Catalysed by dihydrolipoyl dehydrogenase: lpdA; 2-oxoglutarate dehydrogenase E2 component (dihydrolipoamide succinyltransferase): sucB.
Indole <=> L-Tryptophan. L-Serine + Indole <=> L-Tryptophan + H2O (R00674, EC 4.2.1.20). Catalysed by tryptophan synthase alpha chain: trpA; tryptophan synthase beta chain: trpB.
S-Adenosyl-L-methionine <=> S-Adenosylmethioninamine. S-Adenosyl-L-methionine + H+ <=> S-Adenosylmethioninamine + CO2 (R00178, EC 4.1.1.50). Catalysed by S-adenosylmethionine decarboxylase: speD (DJ92_1667), speD (DJ92_5167).
2,3,4,5-Tetrahydrodipicolinate <=> N-Acetyl-L-2-amino-6-oxopimelate. 2,3,4,5-Tetrahydrodipicolinate + Acetyl-CoA + H2O <=> N-Acetyl-L-2-amino-6-oxopimelate + CoA (R04364, EC 2.3.1.89). Catalysed by tetrahydrodipicolinate N-acetyltransferase: dapD (DJ92_1078).
L-Arginine <=> Urea + L-Ornithine. L-Arginine + H2O <=> L-Ornithine + Urea (R00551, EC 3.5.3.1). Catalysed by arginase: rocF (DJ92_2775).
L-Arginine <=> L-Citrulline. L-Arginine + H2O <=> L-Citrulline + Ammonia (R00552, EC 3.5.3.6). Catalysed by arginine deiminase: arcA (DJ92_2993).
L-Arginine <=> Agmatine. L-Arginine <=> Agmatine + CO2 (R00566, EC 4.1.1.19). Catalysed by arginine decarboxylase: speA (DJ92_1054).
Agmatine <=> Putrescine. Agmatine + H2O <=> Putrescine + Urea (R01157, EC 3.5.3.11). Catalysed by agmatinase: speB (DJ92_2457), speB (DJ92_4383).
Prephenate <=> 3-(4-Hydroxyphenyl)pyruvate. Prephenate + NAD+ <=> 3-(4-Hydroxyphenyl)pyruvate + CO2 + NADH + H+ (R01728, EC 1.3.1.12). Catalysed by prephenate dehydrogenase: DJ92_33.
Isocitrate <=> Oxalosuccinate. Isocitrate + NADP+ <=> Oxalosuccinate + NADPH + H+ (R01899, EC 1.1.1.42). Catalysed by isocitrate dehydrogenase: icd (DJ92_1679).
Oxalosuccinate <=> 2-Oxoglutarate. Oxalosuccinate <=> 2-Oxoglutarate + CO2 (R00268, EC 1.1.1.42). Catalysed by isocitrate dehydrogenase: icd.
(S)-Malate <=> Oxaloacetate. (S)-Malate + Quinone <=> Oxaloacetate + Hydroquinone (R00361, EC 1.1.5.4). Catalysed by malate dehydrogenase (quinone): mqo (DJ92_329).
(S)-Malate <=> Fumarate. (S)-Malate <=> Fumarate + H2O (R01082, EC 4.2.1.2). Catalysed by fumarate hydratase, class I: DJ92_3063; fumarate hydratase, class II: fumC (DJ92_4311).
D-Glucose 1-phosphate <=> alpha-D-Glucose 6-phosphate (R00959, EC 5.4.2.2). Catalysed by phosphoglucomutase: pgcA (DJ92_2007).
alpha-D-Glucose 6-phosphate <=> beta-D-Glucose 6-phosphate (R02739, EC 5.3.1.9). Catalysed by glucose-6-phosphate isomerase: pgi (DJ92_1986).
beta-D-Glucose 6-phosphate <=> D-Glucono-1,5-lactone 6-phosphate. beta-D-Glucose 6-phosphate + NADP+ <=> D-Glucono-1,5-lactone 6-phosphate + NADPH + H+ (R02736, EC 1.1.1.363, 1.1.1.49). Catalysed by glucose-6-phosphate 1-dehydrogenase: zwf (DJ92_5028).
6-Phospho-D-gluconate <=> D-Ribulose 5-phosphate. 6-Phospho-D-gluconate + NADP+ <=> D-Ribulose 5-phosphate + CO2 + NADPH + H+ (R01528, EC 1.1.1.44). Catalysed by 6-phosphogluconate dehydrogenase: gnd (DJ92_5026).
6-Phospho-D-gluconate <=> D-Ribulose 5-phosphate. 6-Phospho-D-gluconate + NAD+ <=> D-Ribulose 5-phosphate + CO2 + NADH + H+ (R10221, EC 1.1.1.343). Catalysed by 6-phosphogluconate dehydrogenase: gnd.
beta-D-Glucose 6-phosphate <=> D-Glucono-1,5-lactone 6-phosphate. beta-D-Glucose 6-phosphate + NAD+ <=> D-Glucono-1,5-lactone 6-phosphate + NADH + H+ (R10907, EC 1.1.1.363). Catalysed by glucose-6-phosphate 1-dehydrogenase: zwf.
alpha-D-Glucose 6-phosphate <=> beta-D-Fructose 6-phosphate (R02740, EC 5.3.1.9). Catalysed by glucose-6-phosphate isomerase: pgi.
alpha-D-Glucose 6-phosphate <=> D-Fructose 6-phosphate (R13199, EC 5.3.1.9). Catalysed by glucose-6-phosphate isomerase: pgi.
D-Glucose 1-phosphate <=> D-Glucose 6-phosphate (R08639, EC 5.4.2.2). Catalysed by phosphoglucomutase: pgcA.
D-Glucose 6-phosphate <=> D-Glucose. ATP + D-Glucose <=> ADP + D-Glucose 6-phosphate (R00299, EC 2.7.1.2). Catalysed by glucokinase: glcK (DJ92_1367).
D-Glucose 6-phosphate <=> D-Fructose 6-phosphate (R00771, EC 5.3.1.9). Catalysed by glucose-6-phosphate isomerase: pgi.
D-Glucose 6-phosphate <=> 1D-myo-Inositol 3-phosphate (R07324, EC 5.5.1.4). Catalysed by myo-inositol-1-phosphate synthase: DJ92_4758.
1D-myo-Inositol 3-phosphate <=> myo-Inositol. 1D-myo-Inositol 3-phosphate + H2O <=> myo-Inositol + Orthophosphate (R01187, EC 3.1.3.25). Catalysed by myo-inositol-1(or 4)-monophosphatase: DJ92_1050, DJ92_5558.
Starch <=> D-Glucose 1-phosphate. Starch + Orthophosphate <=> Amylose + D-Glucose 1-phosphate (R02111, EC 2.4.1.1). Catalysed by glycogen phosphorylase: glgP (DJ92_1949); pullulanase: pulA (DJ92_1795), pulA (DJ92_207).
Starch <=> Maltose + Dextrin. Starch <=> Dextrin + Maltose (R02112, EC 3.2.1.133, 3.2.1.2). Catalysed by beta-amylase: spoII (DJ92_5037); cyclomaltodextrinase / maltogenic alpha-amylase / neopullulanase: nplT (DJ92_1107).
Maltodextrin <=> Maltose. Maltodextrin + H2O <=> Maltose (R11262, EC 3.2.1.133, 3.2.1.2). Catalysed by beta-amylase: spoII; cyclomaltodextrinase / maltogenic alpha-amylase / neopullulanase: nplT.
L-Homoserine <=> O-Succinyl-L-homoserine. Succinyl-CoA + L-Homoserine <=> CoA + O-Succinyl-L-homoserine (R01777, EC 2.3.1.46). Catalysed by homoserine O-acetyltransferase/O-succinyltransferase: DJ92_1829; homoserine O-succinyltransferase/O-acetyltransferase: metA (DJ92_2494).
O-Succinyl-L-homoserine <=> Succinate + L-Cystathionine. O-Succinyl-L-homoserine + L-Cysteine <=> L-Cystathionine + Succinate (R03260, EC 2.5.1.48). Catalysed by cystathionine gamma-synthase: metB (DJ92_1360).
Succinate <=> Succinyl-CoA. ATP + Succinate + CoA <=> ADP + Orthophosphate + Succinyl-CoA (R00405, EC 6.2.1.5). Catalysed by succinyl-CoA synthetase alpha subunit: sucD (DJ92_922); succinyl-CoA synthetase beta subunit: sucC (DJ92_923).
Succinate <=> Fumarate. Quinone + Succinate <=> Hydroquinone + Fumarate (R02164, EC 1.3.5.1). Catalysed by succinate dehydrogenase flavoprotein subunit: sdhA (DJ92_1602); succinate dehydrogenase iron-sulfur subunit: DJ92_1601; succinate dehydrogenase cytochrome b subunit: sdhC (DJ92_1603).
L-Threonine <=> 2-Oxobutanoate. L-Threonine <=> 2-Oxobutanoate + Ammonia (R00996, EC 4.3.1.19). Catalysed by threonine dehydratase: ilvA.
Penicillin <=> 6-Aminopenicillanate. Penicillin + H2O <=> Carboxylate + 6-Aminopenicillanate (R02170, EC 3.5.1.11). Catalysed by penicillin G amidase: DJ92_188.
Penicillin <=> Penicilloic acid. Penicillin + H2O <=> Penicilloic acid (R06363, EC 3.5.2.6). Catalysed by beta-lactamase class A: blaZ (DJ92_419), penPC (DJ92_5561).
Fe-coproporphyrin III <=> Coproporphyrin III. Fe-coproporphyrin III + 2 H+ <=> Coproporphyrin III + Fe2+ (R11329, EC 4.99.1.9). Catalysed by protoporphyrin/coproporphyrin ferrochelatase: hemH.
Aminofructose 6-phosphate <=> Iminoerythrose 4-phosphate. Aminofructose 6-phosphate + D-Ribose 5-phosphate <=> Iminoerythrose 4-phosphate + Sedoheptulose 7-phosphate (R06590, EC 2.2.1.1). Catalysed by transketolase: tkt.
AMP <=> ADP. ATP + AMP <=> 2 ADP (R00127, EC 2.7.4.3). Catalysed by adenylate kinase: adk (DJ92_2738).
IMP <=> 1-(5'-Phosphoribosyl)-5-formamido-4-imidazolecarboxamide. IMP + H2O <=> 1-(5'-Phosphoribosyl)-5-formamido-4-imidazolecarboxamide (R01127, EC 3.5.4.10). Catalysed by phosphoribosylaminoimidazolecarboxamide formyltransferase / IMP cyclohydrolase: purH (DJ92_2921).
IMP <=> Xanthosine 5'-phosphate. IMP + NAD+ + H2O <=> Xanthosine 5'-phosphate + NADH + H+ (R01130, EC 1.1.1.205). Catalysed by IMP dehydrogenase: guaB (DJ92_2597).
Xanthosine 5'-phosphate <=> Xanthine. Xanthosine 5'-phosphate + Diphosphate <=> Xanthine + 5-Phospho-alpha-D-ribose 1-diphosphate (R02142, EC 2.4.2.22, 2.4.2.8). Catalysed by hypoxanthine phosphoribosyltransferase: hpt (DJ92_1918), hpt (DJ92_2657); xanthine phosphoribosyltransferase: xpt (DJ92_4220).
Xanthosine 5'-phosphate <=> Xanthosine. Xanthosine 5'-phosphate + H2O <=> Xanthosine + Orthophosphate (R02719, EC 3.1.3.5). Catalysed by 5'-nucleotidase: DJ92_1196, DJ92_2071, DJ92_4092.
Xanthosine <=> Xanthine. Xanthosine + H2O <=> Xanthine + D-Ribose (R02143, EC 3.2.2.1). Catalysed by purine nucleosidase: DJ92_5166, DJ92_533.
Xanthosine <=> Xanthine. Xanthosine + Orthophosphate <=> Xanthine + alpha-D-Ribose 1-phosphate (R02297, EC 2.4.2.1). Catalysed by purine-nucleoside phosphorylase: DJ92_1181; purine-nucleoside phosphorylase: deoD (DJ92_4111).
L-Asparagine <=> L-Aspartate. ATP + L-Aspartate + Ammonia <=> AMP + Diphosphate + L-Asparagine (R00483, EC 6.3.1.1). Catalysed by aspartate--ammonia ligase: asnA (DJ92_4346).
L-Asparagine <=> L-Aspartate. L-Asparagine + H2O <=> L-Aspartate + Ammonia (R00485, EC 3.5.1.1). Catalysed by L-asparaginase: DJ92_4142.
Sulfate <=> Adenylyl sulfate. ATP + Sulfate <=> Diphosphate + Adenylyl sulfate (R00529, EC 2.7.7.4). Catalysed by sulfate adenylyltransferase: sat (DJ92_4072).
L-Asparagine <=> L-Aspartate. ATP + L-Aspartate + L-Glutamine + H2O <=> AMP + Diphosphate + L-Asparagine + L-Glutamate (R00578, EC 6.3.5.4). Catalysed by asparagine synthase (glutamine-hydrolysing): DJ92_2343, asnB (DJ92_3769), asnB (DJ92_4810).
N-Acetylornithine <=> L-Ornithine. N-Acetylornithine + H2O <=> Acetate + L-Ornithine (R00669, EC 3.5.1.16). Catalysed by acetylornithine deacetylase: DJ92_4849.
(S)-Lactate <=> Pyruvate. (S)-Lactate + NAD+ <=> Pyruvate + NADH + H+ (R00703, EC 1.1.1.27). Catalysed by L-lactate dehydrogenase: DJ92_1955, DJ92_2093, DJ92_4490.
Ethanol <=> Acetaldehyde. Ethanol + NAD+ <=> Acetaldehyde + NADH + H+ (R00754, EC 1.1.1.1). Catalysed by acetaldehyde dehydrogenase / alcohol dehydrogenase: DJ92_1466; alcohol dehydrogenase, propanol-preferring: adhT (DJ92_1658).
5-Phosphoribosylamine <=> 5-Phospho-alpha-D-ribose 1-diphosphate. 5-Phosphoribosylamine + Diphosphate + L-Glutamate <=> L-Glutamine + 5-Phospho-alpha-D-ribose 1-diphosphate + H2O (R01072, EC 2.4.2.14). Catalysed by amidophosphoribosyltransferase: purF (DJ92_2918).
L-Leucine <=> 4-Methyl-2-oxopentanoate. L-Leucine + H2O + NAD+ <=> 4-Methyl-2-oxopentanoate + Ammonia + NADH + H+ (R01088, EC 1.4.1.9). Catalysed by leucine dehydrogenase: ldh.
L-Leucine <=> 4-Methyl-2-oxopentanoate. L-Leucine + 2-Oxoglutarate <=> 4-Methyl-2-oxopentanoate + L-Glutamate (R01090, EC 2.6.1.42). Catalysed by branched-chain amino acid aminotransferase: ilvE.
Butanoyl-CoA <=> Crotonoyl-CoA. Butanoyl-CoA + FAD <=> FADH2 + Crotonoyl-CoA (R01175, EC 1.3.8.1, 1.3.8.7). Catalysed by butyryl-CoA dehydrogenase: DJ92_2435; acyl-CoA dehydrogenase: DJ92_1789.
alpha-D-Glucose <=> beta-D-Glucose (R01602, EC 5.1.3.3). Catalysed by aldose 1-epimerase: DJ92_1889.
beta-D-Glucose <=> beta-D-Glucose 6-phosphate. ATP + beta-D-Glucose <=> ADP + beta-D-Glucose 6-phosphate (R01600, EC 2.7.1.2). Catalysed by glucokinase: glcK.
Apo-[acyl-carrier protein] <=> Acyl-carrier protein. CoA + Apo-[acyl-carrier protein] <=> Adenosine 3',5'-bisphosphate + Acyl-carrier protein (R01625, EC 2.7.8.7). Catalysed by holo-[acyl-carrier protein] synthase: acpS (DJ92_2844).
alpha-D-Glucose <=> alpha-D-Glucose 6-phosphate. ATP + alpha-D-Glucose <=> ADP + alpha-D-Glucose 6-phosphate (R01786, EC 2.7.1.2). Catalysed by glucokinase: glcK.
N-Acetylornithine <=> N-Acetyl-L-glutamate 5-semialdehyde. N-Acetylornithine + 2-Oxoglutarate <=> N-Acetyl-L-glutamate 5-semialdehyde + L-Glutamate (R02283, EC 2.6.1.11). Catalysed by acetylornithine/N-succinyldiaminopimelate aminotransferase: argD (DJ92_1228), DJ92_380.
Prunasin <=> Mandelonitrile. Prunasin + H2O <=> Mandelonitrile + D-Glucose (R02558, EC 3.2.1.21). Catalysed by beta-glucosidase: DJ92_3650.
N6-Acetyl-LL-2,6-diaminoheptanedioate <=> LL-2,6-Diaminoheptanedioate. N6-Acetyl-LL-2,6-diaminoheptanedioate + H2O <=> Acetate + LL-2,6-Diaminoheptanedioate (R02733, EC 3.5.1.47). Catalysed by N-acetyldiaminopimelate deacetylase: DJ92_1077.
(R,R)-Butane-2,3-diol <=> (R)-Acetoin. (R,R)-Butane-2,3-diol + NAD+ <=> (R)-Acetoin + NADH + H+ (R02946, EC 1.1.1.4). Catalysed by (R,R)-butanediol dehydrogenase / meso-butanediol dehydrogenase / diacetyl reductase: DJ92_3265.
Prunasin <=> Amygdalin. Prunasin + D-Glucose <=> Amygdalin + H2O (R02985, EC 3.2.1.21). Catalysed by beta-glucosidase: DJ92_3650.
(S)-3-Hydroxybutanoyl-CoA <=> Crotonoyl-CoA. (S)-3-Hydroxybutanoyl-CoA <=> Crotonoyl-CoA + H2O (R03026, EC 4.2.1.150). Catalysed by short-chain-enoyl-CoA hydratase: DJ92_5091, DJ92_5581.
(S)-2-Methylbutanoyl-CoA <=> 2-Methylbut-2-enoyl-CoA. (S)-2-Methylbutanoyl-CoA + Acceptor <=> 2-Methylbut-2-enoyl-CoA + Reduced acceptor (R03172, EC 1.3.8.1, 1.3.8.7). Catalysed by butyryl-CoA dehydrogenase: DJ92_2435; acyl-CoA dehydrogenase: DJ92_1789.
Links (S)-2-Methylbutanoyl-CoA and CoA. (S)-2-Methylbutanoyl-CoA + Enzyme N6-(dihydrolipoyl)lysine <=> CoA + [Dihydrolipoyllysine-residue (2-methylpropanoyl)transferase] S-(2-methylbutanoyl)dihydrolipoyllysine (R03174, EC 2.3.1.168). Catalysed by 2-oxoisovalerate dehydrogenase E2 component (dihydrolipoyl transacylase): DJ92_1259.
5-Phosphoribosylamine <=> 5'-Phosphoribosylglycinamide. ATP + 5-Phosphoribosylamine + Glycine <=> ADP + Orthophosphate + 5'-Phosphoribosylglycinamide (R04144, EC 6.3.4.13). Catalysed by phosphoribosylamine---glycine ligase: DJ92_2922.
5'-Phosphoribosylglycinamide <=> 5'-Phosphoribosyl-N-formylglycinamide. 10-Formyltetrahydrofolate + 5'-Phosphoribosylglycinamide <=> Tetrahydrofolate + 5'-Phosphoribosyl-N-formylglycinamide (R04325, EC 2.1.2.2). Catalysed by phosphoribosylglycinamide formyltransferase 1: purN (DJ92_2920), DJ92_3824.
5'-Phosphoribosyl-N-formylglycinamide <=> 2-(Formamido)-N1-(5'-phosphoribosyl)acetamidine. ATP + 5'-Phosphoribosyl-N-formylglycinamide + L-Glutamine + H2O <=> ADP + Orthophosphate + 2-(Formamido)-N1-(5'-phosphoribosyl)acetamidine + L-Glutamate (R04463, EC 6.3.5.3). Catalysed by phosphoribosylformylglycinamidine synthase subunit PurS: purS (DJ92_2915); phosphoribosylformylglycinamidine synthase subunit PurQ / glutaminase: purQ; phosphoribosylformylglycinamidine synthase subunit PurL: purL (DJ92_2917).
2-(Formamido)-N1-(5'-phosphoribosyl)acetamidine <=> Aminoimidazole ribotide. ATP + 2-(Formamido)-N1-(5'-phosphoribosyl)acetamidine <=> ADP + Orthophosphate + Aminoimidazole ribotide (R04208, EC 6.3.3.1). Catalysed by phosphoribosylformylglycinamidine cyclo-ligase: purM (DJ92_2919).
Aminoimidazole ribotide <=> 5-Carboxyamino-1-(5-phospho-D-ribosyl)imidazole. ATP + Aminoimidazole ribotide + HCO3- <=> ADP + Orthophosphate + 5-Carboxyamino-1-(5-phospho-D-ribosyl)imidazole (R07404, EC 6.3.4.18). Catalysed by 5-(carboxyamino)imidazole ribonucleotide synthase: purK (DJ92_2912).
5-Carboxyamino-1-(5-phospho-D-ribosyl)imidazole <=> 1-(5-Phospho-D-ribosyl)-5-amino-4-imidazolecarboxylate (R07405, EC 5.4.99.18). Catalysed by 5-(carboxyamino)imidazole ribonucleotide mutase: purE (DJ92_2911).
1-(5-Phospho-D-ribosyl)-5-amino-4-imidazolecarboxylate <=> 1-(5'-Phosphoribosyl)-5-amino-4-(N-succinocarboxamide)-imidazole. ATP + 1-(5-Phospho-D-ribosyl)-5-amino-4-imidazolecarboxylate + L-Aspartate <=> ADP + Orthophosphate + 1-(5'-Phosphoribosyl)-5-amino-4-(N-succinocarboxamide)-imidazole (R04591, EC 6.3.2.6). Catalysed by phosphoribosylaminoimidazole-succinocarboxamide synthase: purC (DJ92_2914).
1-(5'-Phosphoribosyl)-5-amino-4-(N-succinocarboxamide)-imidazole <=> 1-(5'-Phosphoribosyl)-5-amino-4-imidazolecarboxamide. 1-(5'-Phosphoribosyl)-5-amino-4-(N-succinocarboxamide)-imidazole <=> Fumarate + 1-(5'-Phosphoribosyl)-5-amino-4-imidazolecarboxamide (R04559, EC 4.3.2.2). Catalysed by adenylosuccinate lyase: purB (DJ92_2913).
1-(5'-Phosphoribosyl)-5-amino-4-imidazolecarboxamide <=> 1-(5'-Phosphoribosyl)-5-formamido-4-imidazolecarboxamide. 10-Formyltetrahydrofolate + 1-(5'-Phosphoribosyl)-5-amino-4-imidazolecarboxamide <=> Tetrahydrofolate + 1-(5'-Phosphoribosyl)-5-formamido-4-imidazolecarboxamide (R04560, EC 2.1.2.3). Catalysed by phosphoribosylaminoimidazolecarboxamide formyltransferase / IMP cyclohydrolase: purH.
N6-Acetyl-LL-2,6-diaminoheptanedioate <=> N-Acetyl-L-2-amino-6-oxopimelate. N6-Acetyl-LL-2,6-diaminoheptanedioate + 2-Oxoglutarate <=> N-Acetyl-L-2-amino-6-oxopimelate + L-Glutamate (R04467, EC 2.6.1.-). Catalysed by aminotransferase: DJ92_1105.
2-Octaprenyl-6-methoxy-1,4-benzoquinone <=> 2-Octaprenyl-3-methyl-6-methoxy-1,4-benzoquinone. 2-Octaprenyl-6-methoxy-1,4-benzoquinone + S-Adenosyl-L-methionine <=> 2-Octaprenyl-3-methyl-6-methoxy-1,4-benzoquinone + S-Adenosyl-L-homocysteine (R04990). Catalysed by demethylmenaquinone methyltransferase / 2-methoxy-6-polyprenyl-1,4-benzoquinol methylase: menG.
meso-2,3-Butanediol <=> (S)-Acetoin. meso-2,3-Butanediol + NAD+ <=> (S)-Acetoin + NADH + H+ (R10504, EC 1.1.1.-). Catalysed by (R,R)-butanediol dehydrogenase / meso-butanediol dehydrogenase / diacetyl reductase: DJ92_3265.
UDP-glucose <=> D-Glucose 1-phosphate. UTP + D-Glucose 1-phosphate <=> Diphosphate + UDP-glucose (R00289, EC 2.7.7.9). Catalysed by UTP--glucose-1-phosphate uridylyltransferase: galU (DJ92_2006), DJ92_2331, galU (DJ92_2367).
Sucrose <=> D-Fructose. Sucrose + H2O <=> D-Fructose + D-Glucose (R00801, EC 3.2.1.20). Catalysed by alpha-glucosidase: gsj (DJ92_2999).
(S)-3-Methyl-2-oxopentanoic acid + Enzyme N6-(lipoyl)lysine <=> [Dihydrolipoyllysine-residue (2-methylpropanoyl)transferase] S-(2-methylbutanoyl)dihydrolipoyllysine + CO2 (R04225, EC 1.2.4.4). Catalysed by 2-oxoisovalerate dehydrogenase E1 component subunit alpha: bfmBAA (DJ92_1261); 2-oxoisovalerate dehydrogenase E1 component subunit beta: bfmBAB (DJ92_1260).
Enzyme N6-(dihydrolipoyl)lysine + NAD+ <=> Enzyme N6-(lipoyl)lysine + NADH + H+ (R07618, EC 1.8.1.4). Catalysed by dihydrolipoyl dehydrogenase: lpdA.

[Other genes on the map]
nos (DJ92_2532): nitric oxide synthase oxygenase [K00491; EC 1.14.14.47]
plsX (DJ92_940): fatty acid/phospholipid synthesis protein PlsX [K03621; EC 2.3.1.274]

[Modules complete in this genome]
Lysine biosynthesis, DAP aminotransferase pathway, aspartate => lysine (M00527)
Valine/isoleucine biosynthesis, pyruvate => valine / 2-oxobutanoate => isoleucine (M00019)
Cysteine biosynthesis, serine => cysteine (M00021)
Shikimate pathway, phosphoenolpyruvate + erythrose-4P => chorismate (M00022)
Tryptophan biosynthesis, chorismate => tryptophan (M00023)
Riboflavin biosynthesis, plants and bacteria, GTP => riboflavin/FMN/FAD (M00125)
C10-C20 isoprenoid biosynthesis, bacteria (M00364)
Histidine biosynthesis, PRPP => histidine (M00026)
Glyoxylate cycle (M00012)
Menaquinone biosynthesis, chorismate (+ polyprenyl-PP) => menaquinol (M00116)
Pantothenate biosynthesis, valine/L-aspartate => pantothenate (M00119)
Threonine biosynthesis, aspartate => homoserine => threonine (M00018)
Heme biosynthesis, plants and bacteria, glutamate => heme (M00121)
C5 isoprenoid biosynthesis, non-mevalonate pathway (M00096)
Leucine biosynthesis, 2-oxoisovalerate => 2-oxoisocaproate (M00432)
Siroheme biosynthesis, glutamyl-tRNA => siroheme (M00846)
dTDP-L-Rha biosynthesis, Glc-1P => dTDP-L-Rha (M00793)
